Pathway: Taurine and hypotaurine metabolism - Arthrobacter sp. 7749
KEGG pathway artq00430
Organism: Arthrobacter sp. 7749 (Prokaryotes > Bacteria > Actinomycetota > Arthrobacter)
The steps and any description are KEGG's general ones. This genome's genes are matched to them by orthology.
Class: Metabolism > Metabolism of other amino acids

[Reactions]
* 2-Oxoglutarate + Taurine => L-Glutamate + Sulfoacetaldehyde. Taurine + 2-Oxoglutarate <=> Sulfoacetaldehyde + L-Glutamate (R01684, EC 2.6.1.55). Catalysed by taurine---2-oxoglutarate transaminase: CGQ24_05040.
* L-Glutamate => 2-Oxoglutarate. L-Glutamate + NAD+ + H2O <=> 2-Oxoglutarate + Ammonia + NADH + H+ (R00243, EC 1.4.1.2). Catalysed by glutamate dehydrogenase: CGQ24_07725.
